One subsystem of Path2Models BMID000000140832, a genome-scale metabolic model of Dinoroseobacter shibae (strain DFL 12): 24 reactions and 20 genes.
The model assigns no subsystems; reactions are grouped by the KEGG pathway of their KEGG reaction, so a group may be only a fragment of its pathway. Arrows are two-way because the pipeline did not curate directions.

1. R03898, EC 4.2.1.35
   H2O + citraconate(2-) <-> D-erythro-3-methylmalate(2-)  (intracellular)
   Genes: Dshi_0083 or Dshi_0085 or Dshi_0695 or Dshi_0696
   KEGG R03898

2. (2R,3S)-3-methylmalate:NAD+ oxidoreductase, EC 1.1.1.85, 1.1.1.n5
   NADH(2-) + CO(2) + 2-oxobutanoate <-> D-erythro-3-methylmalate(2-) + NAD(+)  (intracellular)
   Genes: Dshi_0081 or Dshi_3393
   KEGG R00994

3. 3-Isopropylmalate:NAD+ oxidoreductase, EC 1.1.1.85
   H(+) + NADH(2-) + (2S)-2-isopropyl-3-oxosuccinate(2-) <-> NAD(+) + (2R,3S)-3-isopropylmalate(2-)  (intracellular)
   Genes: Dshi_0081 or Dshi_3393
   KEGG R04426

4. 3-Isopropylmalate hydro-lyase, EC 4.2.1.33
   (2R,3S)-3-isopropylmalate(2-) <-> 2-isopropylmaleate(2-) + H2O  (intracellular)
   Genes: Dshi_0083 or Dshi_0085 or Dshi_0695 or Dshi_0696
   KEGG R04001

5. 2-Isopropylmalate hydro-lyase, EC 4.2.1.33
   (2S)-2-isopropylmalate(2-) <-> 2-isopropylmaleate(2-) + H2O  (intracellular)
   Genes: Dshi_0083 or Dshi_0085 or Dshi_0695 or Dshi_0696
   KEGG R03968

6. L-leucine:NAD+ oxidoreductase (deaminating), EC 1.4.1.9
   H(+) + NADH(2-) + NH4(+) + 4-methyl-2-oxopentanoate <-> L-leucine zwitterion + H2O + NAD(+)  (intracellular)
   Genes: Dshi_2837 or Dshi_3301 or Dshi_4206
   KEGG R01088

7. L-Leucine:2-oxoglutarate aminotransferase, EC 2.6.1.42, 2.6.1.6, 2.6.1.67
   4-methyl-2-oxopentanoate + L-glutamate <-> L-leucine zwitterion + 2-oxoglutarate  (intracellular)
   Genes: Dshi_2837 or Dshi_3301 or Dshi_4206
   KEGG R01090

8. L-Valine:2-oxoglutarate aminotransferase, EC 2.6.1.42, 2.6.1.6
   3-methyl-2-oxobutanoate + L-glutamate <-> L-valine zwitterion + 2-oxoglutarate  (intracellular)
   Genes: Dshi_2837 or Dshi_3301 or Dshi_4206
   KEGG R01214

9. L-Isoleucine:2-oxoglutarate aminotransferase, EC 2.6.1.42, 2.6.1.67
   2-oxoglutarate + L-isoleucine zwitterion <-> (S)-3-methyl-2-oxovalerate + L-glutamate  (intracellular)
   Genes: Dshi_2837 or Dshi_3301 or Dshi_4206
   KEGG R02199

10. (R)-2,3-Dihydroxy-3-methylpentanoate hydro-lyase, EC 4.2.1.9
   H2O + (S)-3-methyl-2-oxovalerate <-> (2R,3R)-2,3-dihydroxy-3-methylpentanoate  (intracellular)
   Genes: Dshi_0129 or Dshi_1244
   KEGG R05070

11. (R)-2,3-Dihydroxy-3-methylpentanoate:NADP+ oxidoreductase (isomerizing), EC 1.1.1.86
   H(+) + (R)-3-hydroxy-3-methyl-2-oxopentanoate + NADPH <-> (2R,3R)-2,3-dihydroxy-3-methylpentanoate + NADP(+)  (intracellular)
   Genes: Dshi_2396
   KEGG R05068

12. (R)-2,3-Dihydroxy-3-methylbutanoate:NADP+ oxidoreductase (isomerizing), EC 1.1.1.86
   H(+) + 3-hydroxy-3-methyl-2-oxobutanoate + NADPH <-> NADP(+) + 2,3-dihydroxy-3-methylbutanoate  (intracellular)
   Genes: Dshi_2396
   KEGG R04440

13. 2,3-Dihydroxy-3-methylbutanoate hydro-lyase, EC 4.2.1.9
   2,3-dihydroxy-3-methylbutanoate <-> H2O + 3-methyl-2-oxobutanoate  (intracellular)
   Genes: Dshi_0129 or Dshi_1244
   KEGG R01209, R04441

14. acetyl-CoA:3-methyl-2-oxobutanoate C-acetyltransferase (thioester-hydrolysing, carboxymethyl-forming), EC 2.3.3.13, 4.1.3.12
   H2O + acetyl-CoA(4-) + 3-methyl-2-oxobutanoate <-> H(+) + CoA + (2S)-2-isopropylmalate(2-)  (intracellular)
   Genes: Dshi_0596 or Dshi_1696
   KEGG R01213

15. L-Valine:pyruvate aminotransferase, EC 2.6.1.66
   3-methyl-2-oxobutanoate + L-alanine zwitterion <-> L-valine zwitterion + pyruvate  (intracellular)
   Genes: Dshi_2837 or Dshi_3301 or Dshi_4206
   KEGG R01215

16. pyruvate:2-oxobutanoate acetaldehydetransferase (decarboxylating), EC 2.2.1.6, 4.1.3.18
   H(+) + 2-oxobutanoate + pyruvate <-> (S)-2-hydroxy-2-ethyl-3-oxobutanoate + CO(2)  (intracellular)
   Genes: Dshi_1779 or Dshi_1781 or Dshi_3840
   KEGG R08648

17. (S)-2-Aceto-2-hydroxybutanoate:NADP+ oxidoreductase (isomerizing), EC 1.1.1.86, 5.4.99.3
   (S)-2-hydroxy-2-ethyl-3-oxobutanoate <-> (R)-3-hydroxy-3-methyl-2-oxopentanoate  (intracellular)
   Genes: Dshi_2396
   KEGG R05069

18. pyruvate:pyruvate acetaldehydetransferase (decarboxylating), EC 2.2.1.6, 4.1.3.18
   H(+) + 2 pyruvate <-> CO(2) + 2-acetyllactate  (intracellular)
   Genes: Dshi_1779 or Dshi_1781 or Dshi_3840
   KEGG R00006, R00226

19. 2-Acetolactate methylmutase, EC 1.1.1.86, 5.4.99.3
   3-hydroxy-3-methyl-2-oxobutanoate <-> 2-acetyllactate  (intracellular)
   Genes: Dshi_2396
   KEGG R03052, R05071

20. R01652, EC 1.1.1.85
   H(+) + (2S)-2-isopropyl-3-oxosuccinate(2-) <-> CO(2) + 4-methyl-2-oxopentanoate  (intracellular)
   Genes: Dshi_0081 or Dshi_3393
   KEGG R01652

21. L-Valine:NAD+ oxidoreductase(deaminating), EC 1.4.1.23, 1.4.1.9
   H(+) + NADH(2-) + NH4(+) + 3-methyl-2-oxobutanoate <-> L-valine zwitterion + H2O + NAD(+)  (intracellular)
   Genes: Dshi_2837 or Dshi_3301 or Dshi_4206
   KEGG R01434

22. L-Isoleucine:NAD+ oxidoreductase(deaminating), EC 1.4.1.9
   H2O + L-isoleucine zwitterion + NAD(+) <-> H(+) + NADH(2-) + NH4(+) + (S)-3-methyl-2-oxovalerate  (intracellular)
   Genes: Dshi_2837 or Dshi_3301 or Dshi_4206
   KEGG R02196

23. L-threonine ammonia-lyase (2-oxobutanoate-forming), EC 4.3.1.19
   NH4(+) + 2-oxobutanoate <-> L-threonine zwitterion  (intracellular)
   Genes: Dshi_0888 or Dshi_2702 or Dshi_3473
   KEGG R00996

24. (R)-2-Methylmalate hydro-lyase, EC 4.2.1.35
   H2O + citraconate(2-) <-> D-citramalate(2-)  (intracellular)
   Genes: Dshi_0083 or Dshi_0085 or Dshi_0695 or Dshi_0696
   KEGG R03896

Subsystem: Valine, leucine and isoleucine biosynthesis